EMBL GEMs Bacteroides fragilis YCH46: TCA cycle
Organism: Bacteroides fragilis YCH46
4 reactions and 5 genes.
The model file names no subsystems; reactions are grouped by the subsystem or pathway that their identifiers have in BiGG, VMH, KEGG or MetaCyc, so a group may be only a fragment of its pathway.

reaction | equation | compartment | EC | gene rule | PMID
2-oxoglutarate synthase (rev) | 2-Oxoglutarate + CoA + H+ + Oxidized ferredoxin => CO2 + Succinyl-CoA + Reduced ferredoxin | cytosol | 1.2.7.3 | - | -
Pyruvate carboxylase | ATP + Bicarbonate + Pyruvate => ADP + H+ + Oxaloacetate + Phosphate | cytosol | 6.4.1.1 | YP_098895.1 or YP_100807.1 or (YP_100220.1 and YP_100806.1) | -
Pyruvate dehydrogenase (dihydrolipoamide dehydrogenase) reversible | NAD+ + Dihydrolipoamide => H+ + NADH + Lipoamide | cytosol | 1.8.1.4 | YP_097307.1 | -
Oxoglutarate dehydrogenase (lipoamide) | 2-Oxoglutarate + H+ + Lipoamide <=> CO2 + S Succinyldihydrolipoamide | cytosol | 1.2.4.2 | - | -